One subsystem of Path2Models BMID000000142786, a genome-scale metabolic model of Mycoplasma hyorhinis SK76: 3 reactions and 3 genes.
The model assigns no subsystems; reactions are grouped by the KEGG pathway of their KEGG reaction, so a group may be only a fragment of its pathway. Arrows are two-way because the pipeline did not curate directions.

reaction | equation | compartment | EC | gene rule | PMID
D-Ribulose-5-phosphate 3-epimerase | D-xylulose 5-phosphate(2-) <-> D-ribulose 5-phosphate(2-) | intracellular | 5.1.3.1 | MOS_471 | -
3-dehydro-L-gulonate-6-phosphate carboxy-lyase | H(+) + 3-dehydro-L-gulonate 6-phosphate <-> L-xylulose 5-phosphate(2-) + CO(2) | intracellular | 4.1.1.85 | MOS_516 | -
L-ribulose-5-phosphate 3-epimerase | L-xylulose 5-phosphate(2-) <-> L-ribulose 5-phosphate(2-) | intracellular | 5.-.-.-, 5.1.3.1, 5.1.3.22 | MOS_515 | -

Subsystem: Pentose and glucuronate interconversions